pairedModel_3B05_Kbase.sbml_C1R06_Kbase (ashi198/FBA_analysis): Demand
Organism: an organism or community that the file does not name
2 reactions.
The model file names no subsystems; reactions are grouped by the subsystem or pathway that their identifiers have in BiGG, VMH, KEGG or MetaCyc, so a group may be only a fragment of its pathway.

Boundary reactions, cytosol_0, leaves the system: Biomass; Biomass.